Path2Models BMID000000140256: alpha-Linolenic acid metabolism
Organism: Streptococcus agalactiae serotype Ia (strain ATCC 27591 / A909 / CDC SS700)
3 reactions and 1 gene.
The model assigns no subsystems; reactions are grouped by the KEGG pathway of their KEGG reaction, so a group may be only a fragment of its pathway. Arrows are two-way because the pipeline did not curate directions.

1. R07897, EC 4.2.1.17, 4.2.1.74
   H2O + OPC4-trans-2-enoyl-CoA ⇌ OPC4-3-hydroxyacyl-CoA  (intracellular)
   Genes: MetaCyc_GHD7_416_MONOMER
   KEGG R07897

2. R07893, EC 4.2.1.17, 4.2.1.74
   H2O + OPC6-trans-2-enoyl-CoA ⇌ OPC6-3-hydroxyacyl-CoA  (intracellular)
   Genes: MetaCyc_GHD7_416_MONOMER
   KEGG R07893

3. R07889, EC 4.2.1.17, 4.2.1.74
   H2O + OPC8-trans-2-enoyl-CoA ⇌ OPC8-3-hydroxyacyl-CoA  (intracellular)
   Genes: MetaCyc_GHD7_416_MONOMER
   KEGG R07889